386414.5 (emmamglass/ProbioticsAndWomensHealth): Pyruvate metabolism
Organism: Hoylesella timonensis
7 reactions and 10 genes.
The model file names no subsystems; reactions are grouped by the subsystem or pathway that their identifiers have in BiGG, VMH, KEGG or MetaCyc, so a group may be only a fragment of its pathway.
Gene identifiers with a prefix, such as pdt:Prede_0152, appear to be sequence matches in KEGG and can belong to other species.

1. ATP:acetate adenylyltransferase (rxn32413_c), EC 6.2.1.1
   ATP + Acetate → Acetyl adenylate + PPi  (cytosol)
   Genes: pdt:Prede_0152 or rch:RUM_09930

2. Acetyl Adenylate:Coa Acetyltransferase (rxn33484_c), EC 6.2.1.1
   CoA + Acetyl adenylate ⇌ AMP + Acetyl-CoA + H+  (cytosol)
   Genes: pdt:Prede_0152 or rch:RUM_09930

3. Glyoxalase Ii (rxn33079_c), EC 3.1.2.6
   (R)-S-Lactoylglutathione + H2O ⇌ D-Lactate + GSH + H+  (cytosol)
   Genes: euu:ADJ67_04515 or peo:AS203_06735 or sht:KO02_11535 or bcir:C2I06_09690

4. Malate Dehydrogenase (Oxaloacetate Decarboxylating) (Nadp+) (rxn27983_c), EC 1.1.1.40
   NADP + L-Malate ⇌ NADPH + CO2 + Pyruvate  (cytosol)
   Genes: pdt:Prede_0531

5. Ppdk (rxn20655_c), EC 2.7.9.1
   ATP + Phosphate + Pyruvate → PPi + AMP + Phosphoenolpyruvate + 2 H+  (cytosol)
   Genes: poc:NCTC13071_01498

6. NTP:pyruvate O2-phosphotransferase (rxn01667_c), EC 2.7.1.40
   NTP + Pyruvate ⇌ NDP + Phosphoenolpyruvate + H+  (cytosol)
   Genes: peo:AS203_08800

7. ATP:pyruvate, water phosphotransferase (rxn33266_c), EC 2.7.9.2
   H2O + ATP + Pyruvate → Phosphate + AMP + Phosphoenolpyruvate + 3 H+  (cytosol)
   Genes: tte:TTE0164

Genes: pdt:Prede_0152, rch:RUM_09930, poc:NCTC13071_01498, euu:ADJ67_04515, peo:AS203_06735, sht:KO02_11535, bcir:C2I06_09690, tte:TTE0164, pdt:Prede_0531, peo:AS203_08800